868_or_mb1_mdr_rdr_dp_mb2_lib_bz_fix (JorgeAEP/JorgeEspejel_MasterThesis): Aromatic Compound degradation
Organism: an organism or community that the file does not name
10 reactions and 3 genes.
The model file names no subsystems; reactions are grouped by the subsystem or pathway that their identifiers have in BiGG, VMH, KEGG or MetaCyc, so a group may be only a fragment of its pathway.

1. Benzoate CoA ligase, EC 6.2.1.25
   ATP + Benzoate + Coenzyme A + 4 H+ => AMP + Benzoyl-CoA + Diphosphate  (cytosol)
   Genes: NCJNGA_03832
   Rhea 10132, 10133; KEGG R01422; MetaNetX MNXR96223

2. Benzoylsuccinyl-CoA thiolase
   Coenzyme A + 4 H+ + O-Succinylbenzoyl-CoA <=> Benzoyl-CoA + Succinyl-CoA  (cytosol)
   MetaNetX MNXR96324

3. Succinyl:benzoate CoA transferase
   Benzoate + 4 H+ + Succinyl-CoA <=> Benzoyl-CoA + Succinate  (cytosol)
   Genes: NCJNGA_00192
   MetaNetX MNXR104614

4. Benzylsuccinate CoA-transferase, EC 2.8.3.15
   Benzylsuccinate + Succinyl-CoA <=> Benzylsuccinyl-CoA + Succinate  (cytosol)
   Rhea 16469, 16470; KEGG R05588; MetaNetX MNXR96368

5. Benzylsuccinyl-CoA dehydrogenase
   Flavin adenine dinucleotide oxidized + Benzylsuccinyl-CoA <=> Flavin adenine dinucleotide reduced + E-Phenylitaconyl-CoA  (cytosol)
   Rhea 20876, 20877; MetaNetX MNXR96367

6. Phenylitaconyl-CoA hydratase, EC 4.2.1.-
   H2O + E-Phenylitaconyl-CoA <=> (Hydroxymethylphenyl)succinyl-CoA  (cytosol)
   KEGG R05599; MetaNetX MNXR102822

7. 2-[hydroxy(phenyl)methyl]-succinyl-CoA dehydrogenase
   (Hydroxymethylphenyl)succinyl-CoA + Nicotinamide adenine dinucleotide <=> H+ + Nicotinamide adenine dinucleotide - reduced + O-Succinylbenzoyl-CoA  (cytosol)
   Genes: NCJNGA_03836
   MetaNetX MNXR100668

8. Succinyl:4-hydroxybenzoate CoA transferase
   4-Hydroxybenzoate + Succinyl-CoA <=> 4 hydroxybenoyl CoA + Succinate  (cytosol)
   Genes: NCJNGA_00192
   MetaNetX MNXR104615

9. 4-hydroxybenzoate--coenzyme A ligase, EC 6.2.1.27
   4-Hydroxybenzoate + ATP + Coenzyme A => 4 hydroxybenoyl CoA + AMP + Diphosphate  (cytosol)
   Genes: NCJNGA_03832
   Rhea 23116, 23117; KEGG R01300; MetaNetX MNXR96224

10. Benzylsuccinate synthase, EC 4.1.99.11
   Fumarate + Toluene <=> Benzylsuccinate  (cytosol)
   Rhea 10416, 10417; KEGG R05598; MetaNetX MNXR96369